Phenylalanine metabolism in Staphylococcus aureus M1367
Subsystem of AGORA2 Staphylococcus aureus M1367, a genome-scale metabolic model of Staphylococcus aureus M1367, version 2.01. It holds 11 reactions and 11 genes.

1. 3-deoxy-D-arabino-heptulosonate 7-phosphate synthetase (DDPA), EC 4.1.2.15
   D-Erythrose 4-phosphate + H2O + Phosphoenolpyruvate -> 2-Dehydro-3-deoxy-D-arabino-heptonate 7-phosphate + phosphate  (cytosol)
   Genes: unknown genes and U7Y_RS10290

2. 3-dehydroquinate synthase (DHQS), EC 4.2.3.4
   2-Dehydro-3-deoxy-D-arabino-heptonate 7-phosphate -> 3-Dehydroquinate + phosphate  (cytosol)
   Genes: U7Y_RS08655

3. 3-dehydroquinate dehydratase, irreversible (DHQTi), EC 4.2.1.10
   3-Dehydroquinate -> 3-Dehydroshikimate + H2O  (cytosol)
   Genes: U7Y_RS05525

4. shikimate dehydrogenase (SHK3Dr), EC 1.1.1.25
   3-Dehydroshikimate + H+ + NADPH <-> NADP+ + Shikimate  (cytosol)
   Genes: U7Y_RS09610

5. shikimate kinase (SHKK), EC 2.7.1.71
   ATP + Shikimate -> ADP + H+ + Shikimate 5-phosphate  (cytosol)
   Genes: 1158490.3.1063_1.peg

6. 3-phosphoshikimate 1-carboxyvinyltransferase (PSCVT), EC 2.5.1.19
   Phosphoenolpyruvate + Shikimate 5-phosphate <-> 5-O-(1-Carboxyvinyl)-3-phosphoshikimate + phosphate  (cytosol)
   Genes: 1158490.3.922_6.peg

7. chorismate synthase (CHORS), EC 4.2.3.5
   5-O-(1-Carboxyvinyl)-3-phosphoshikimate -> chorismate + phosphate  (cytosol)
   Genes: 1158490.3.924.peg

8. chorismate mutase (CHORM), EC 5.4.99.5
   chorismate -> Prephenate  (cytosol)
   Genes: 1158490.3.1259_10.peg

9. L-arogenate:2-oxoglutarate aminotransferase (LARGNAT), EC 2.6.1.57
   L-Arogenate + Oxaloacetate <-> L-aspartate + Prephenate  (cytosol)
   Genes: 1158490.3.1474_21.peg or 1158490.3.210_17.peg

10. prephenate dehydratase (PPNDH), EC 4.2.1.51
   H+ + Prephenate -> CO2 + H2O + keto-phenylpyruvate  (cytosol)
   Genes: 1158490.3.1452_13.peg

11. Phenylalanine Transaminase (PHETA1), EC 2.6.1.1, 2.6.1.42, 2.6.1.5, 2.6.1.57, 2.6.1.58, 2.6.1.9
   2-Oxoglutarate + L-phenylalanine <-> L-glutamate + keto-phenylpyruvate  (cytosol)
   Genes: 1158490.3.1474_21.peg or 1158490.3.210_17.peg

Genes: 1158490.3.1259_10.peg, 1158490.3.924.peg, U7Y_RS10290, U7Y_RS08655, U7Y_RS05525, 1158490.3.1474_21.peg, 1158490.3.210_17.peg, 1158490.3.1452_13.peg, 1158490.3.922_6.peg, U7Y_RS09610, 1158490.3.1063_1.peg